A KEGG organism pathway
Organism: Dehalococcoides mccartyi GY50 (Prokaryotes > Bacteria > Chloroflexota > Dehalococcoides)
The steps and any description are KEGG's general ones. This genome's genes are matched to them by orthology.

[Reactions]
* D-Glucose => D-Glucose 6-phosphate. ATP + D-Glucose <=> ADP + D-Glucose 6-phosphate (R00299, EC 2.7.1.2). Catalysed by glucokinase: glk (GY50_0050).
* D-Glucose 6-phosphate <=> D-Fructose 6-phosphate (R00771, EC 5.3.1.9). Catalysed by glucose/mannose-6-phosphate isomerase: GY50_0435.

The pathway described above: Starch and sucrose metabolism - Dehalococcoides mccartyi GY50
KEGG pathway dmg00500
Class: Metabolism > Carbohydrate metabolism
